Carotenoid biosynthesis in an organism or community that the file does not name
Subsystem of TBepi2754 (celawson87/reverseEcology), a genome-scale metabolic model of an organism or community that the file does not name. It holds 3 reactions and 1 gene.
The model file names no subsystems; reactions are grouped by the subsystem or pathway that their identifiers have in BiGG, VMH, KEGG or MetaCyc, so a group may be only a fragment of its pathway.

1. Geranylgeranyl-diphosphate:geranylgeranyl-diphosphate (rxn01489_c), EC 2.5.1.32, 2.5.1.99
   2 Geranylgeranyl diphosphate → Prephytoene diphosphate + PPi  (cytosol)
   Genes: TBepi2754_CDS_2428

2. prephytoene diphosphate:geranylgeranyl-diphosphate (rxn05031_c), EC 2.5.1.32
   Prephytoene diphosphate → Phytoene + PPi  (cytosol)
   Genes: TBepi2754_CDS_2428

3. prephytoene diphosphate:geranylgeranyl-diphosphate (rxn02945_c), EC 2.5.1.32
   Prephytoene diphosphate → PPi + 15-cis-Phytoene  (cytosol)
   Genes: TBepi2754_CDS_2428